1033740.3 (emmamglass/ProbioticsAndWomensHealth): Thiamine metabolism
Organism: Kurthia senegalensis
8 reactions and 11 genes.
The model file names no subsystems; reactions are grouped by the subsystem or pathway that their identifiers have in BiGG, VMH, KEGG or MetaCyc, so a group may be only a fragment of its pathway.
The model names genes by KEGG entries, such as kur:ASO14_1274. These are probably homologs, not this organism's own genes.

1. 1-Deoxy-D-Xylulose-5-Phosphate Synthase, EC 2.2.1.7
   Glyceraldehyde3-phosphate + Pyruvate + H+ → CO2 + 1-deoxy-D-xylulose5-phosphate  (cytosol)
   Genes: kur:ASO14_1274

2. Hydroxymethylpyrimidine Kinase (Phosphorylating), EC 2.7.1.49
   Toxopyrimidine + ATP ⇌ ADP + H+ + 4-Amino-5-phosphomethyl-2-methylpyrimidine  (cytosol)
   Genes: rst:ATY39_13150

3. Hydroxymethylpyrimidine Phosphokinase, EC 2.7.4.7
   4-Amino-5-phosphomethyl-2-methylpyrimidine + ATP ⇌ 4-Amino-2-methyl-5-diphosphomethylpyrimidine + ADP  (cytosol)
   Genes: rst:ATY39_13150

4. Tmp-Ppase, EC 2.5.1.3
   4-Methyl-5--2-phosphoethyl-thiazole + H+ + 4-Amino-2-methyl-5-diphosphomethylpyrimidine ⇌ PPi + Thiamine phosphate  (cytosol)
   Genes: lgy:T479_17635

5. Rxnqt-4191.D, EC 3.1.3.-, 3.1.3.100, 3.1.3.2
   H2O + Thiamine phosphate → Phosphate + H+ + Thiamin  (cytosol)
   Genes: llm:llmg_1854 or kur:ASO14_1859 or rst:ATY39_05785 or kzo:NCTC404_00103 or csep:CP523_00925 or psuu:Psuf_007680

6. Thiamine Pyrophosphokinase, EC 2.7.6.2
   ATP + Thiamin ⇌ AMP + TPP + H+  (cytosol)
   Genes: rst:ATY39_02415

7. Thiamin Diphosphate Phosphohydrolase, EC 3.6.1.15
   TPP + H2O ⇌ Phosphate + H+ + Thiamine phosphate  (cytosol)
   Genes: kzo:NCTC404_00103 or csep:CP523_00925 or psuu:Psuf_007680

8. Hydroxyethylthiazole Kinase, EC 2.7.1.50
   4-Methyl-5--2-hydroxyethyl-thiazole + ATP ⇌ ADP + H+ + 4-Methyl-5--2-phosphoethyl-thiazole  (cytosol)
   Genes: sob:CSE16_03510